Alternate Carbon Metabolism in an organism or community that the file does not name
Subsystem of Slophii42_110 (maureencarey/paradigm), a genome-scale metabolic model of an organism or community that the file does not name. It holds 22 reactions and 20 genes.
The model file names no subsystems; reactions are grouped by the subsystem or pathway that their identifiers have in BiGG, VMH, KEGG or MetaCyc, so a group may be only a fragment of its pathway.

1. Acetate-CoA ligase (ADP-forming) (ACCOAL), EC 6.2.1.13
   ATP + CoA + Propionate (n-C3:0) → ADP + Phosphate + Propanoyl-CoA  (cytoplasm)
   Genes: SLOPH_99-t26_1-p1

2. L-fucose isomerase (ARABDI), EC 5.3.1.3
   D Arabinose → D-Ribulose  (cytoplasm)
   Genes: SLOPH_284-t26_1-p1

3. Glycerol-3-phosphate dehydrogenase (NADP) (G3PD2), EC 1.1.1.94
   Glycerol 3-phosphate + NADP+ → Dihydroxyacetone phosphate + H+ + NADPH  (cytoplasm)
   Genes: SLOPH_1386-t26_1-p1

4. Phosphofructokinase (PFK_2), EC 2.7.1.144, 2.7.1.11, 2.7.1.56
   ATP + D-Tagatose 6-phosphate → ADP + H+ + D-Tagatose 1,6-biphosphate  (cytoplasm)
   Genes: (SLOPH_1429-t26_1-p1 and SLOPH_1429-t26_1-p1) or SLOPH_1429-t26_1-p1

5. 2,5-diketo-D-gluconate reductase (DKGLCNR1)
   2,5-diketo-D-gluconate + H+ + NADPH → 2-Dehydro-L-gulonate + NADP+  (cytoplasm)
   Genes: SLOPH_120-t26_1-p1 or SLOPH_121-t26_1-p1 or SLOPH_2170-t26_1-p1

6. Alcohol dehydrogenase (glycerol) (ALCD19), EC 1.1.1.21, 1.1.1.72
   D-Glyceraldehyde + H+ + NADH → Glycerol + NAD+  (cytoplasm)
   Genes: SLOPH_2170-t26_1-p1

7. Phosphomannomutase (PMANM), EC 5.4.2.8
   D-Mannose 1-phosphate → D-Mannose 6-phosphate  (cytoplasm)
   Genes: SLOPH_1448-t26_1-p1 or SLOPH_2271-t26_1-p1

8. Galactokinase (GALKr), EC 2.7.1.6
   ATP + D-Galactose → ADP + Alpha-D-Galactose 1-phosphate + H+  (cytoplasm)
   Genes: SLOPH_359 or SLOPH_1762 or SLOPH_2710 or SLOPH_360

9. Allose 6-phosphate isomerase (ALLPI), EC 5.3.1.6
   D-Allose 6-phosphate → Allulose 6-phosphate  (cytoplasm)
   Genes: SLOPH_1563

10. Phosphopentomutase 2 (deoxyribose) (PPM2), EC 5.4.2.7
   2-Deoxy-D-ribose 1-phosphate → 2-Deoxy-D-ribose 5-phosphate  (cytoplasm)

11. Deoxyribose-phosphate aldolase (DRPA), EC 4.1.2.4
   2-Deoxy-D-ribose 5-phosphate → Acetaldehyde + Glyceraldehyde 3-phosphate  (cytoplasm)

12. Acetaldehyde condensation (ACALDCD)
   2 Acetaldehyde → R Acetoin  (cytoplasm)

13. Allantoate amidohydrolase (ALLTAMH), EC 3.5.3.9
   Allantoate + 2 H2O + 2 H+ → CO2 + 2 Ammonium + (-)-Ureidoglycolate  (cytoplasm)

14. Alpha,alpha-trehalose-phosphate synthase (UDP-forming) (TRE6PS), EC 2.4.1.15
   D-Glucose 6-phosphate + UDPglucose → H+ + Alpha,alpha'-Trehalose 6-phosphate + UDP  (cytoplasm)
   Genes: (SLOPH_1995-t26_1-p1 and SLOPH_2338-t26_1-p1) or SLOPH_2338-t26_1-p1

15. Trehalose-phosphatase (TRE6PP), EC 3.1.3.12
   H2O + Alpha,alpha'-Trehalose 6-phosphate → Phosphate + Trehalose  (cytoplasm)
   Genes: (SLOPH_1995-t26_1-p1 and SLOPH_2338-t26_1-p1) or SLOPH_1995-t26_1-p1

16. Alpha,alpha-trehalase (TREH), EC 3.2.1.28
   H2O + Trehalose → 2 D-Glucose  (cytoplasm)
   Genes: SLOPH_1994 or SLOPH_2449

17. Phosphoglucomutase (PGMT), EC 5.4.2.5, 5.4.2.8, 5.4.2.2
   D-Glucose 1-phosphate → D-Glucose 6-phosphate  (cytoplasm)
   Genes: SLOPH_1438-t26_1-p1 or SLOPH_2332-t26_1-p1

18. Maltodextrin phosphorylase (maltohexaose) (MLTP2), EC 2.4.1.1
   Maltohexaose + Phosphate → D-Glucose 1-phosphate + Maltopentaose  (cytoplasm)

19. Maltodextrin phosphorylase (maltopentaose) (MLTP1), EC 2.4.1.1
   Maltopentaose + Phosphate → D-Glucose 1-phosphate + Maltotetraose  (cytoplasm)

20. Maltooligosyltrehalose synthase (maltotetraose) (MOTS1)
   Maltotetraose → Maltosyltrehalose  (cytoplasm)

21. Maltooligosyltrehalose trehalohydrolase (maltosyltrehalose) (MOTH1)
   H2O + Maltosyltrehalose → Maltose + Trehalose  (cytoplasm)

22. Amylomaltase (maltopentaose) (AMALT3), EC 2.4.1.25
   Maltose + Maltopentaose → D-Glucose + Maltohexaose  (cytoplasm)